AGORA2 Bacteroides vulgatus ERR2221272: Cholesterol metabolism
Organism: Bacteroides vulgatus ERR2221272
4 reactions and 3 genes.

- Dimethylallyl diphosphate + Isopentenyl diphosphate => Geranyl diphosphate + Diphosphate in the cytosol. Dimethylallyltranstransferase (EC 2.5.1.1), encoded by ERR2221272.contigs.RAST.CDS.3059 and unknown genes.
- Geranyl diphosphate + Isopentenyl diphosphate => Farnesyl diphosphate + Diphosphate in the cytosol. Geranyltranstransferase (EC 2.5.1.10), encoded by unknown genes and ERR2221272.contigs.RAST.CDS.3059 and unknown gene.
- Farnesyl diphosphate + Isopentenyl diphosphate => 2-trans,6-trans,10-trans-geranylgeranyl diphosphate(3-) + Diphosphate in the cytosol. Farnesyltranstransferase (EC 2.5.1.29), encoded by ERR2221272.contigs.RAST.CDS.3059.
- Farnesyl diphosphate + Isopentenyl diphosphate => Diphosphate + trans,trans,cis-Geranylgeranyl diphosphate in the cytosol. Farnesyltranstransferase (Trans, Trans, Cis-Geranylgeranyl Diphosphate-Generating) (EC 2.5.1.-), encoded by ERR2221272.contigs.RAST.CDS.1367 or ERR2221272.contigs.RAST.CDS.3729.